# Cardiolipin Biosynthesis CL(i-14:0/i-12:0/i-20:0/a-25:0) (SMP0061903, PW062855)

Organism: Homo sapiens
Category: Disease

## Summary
Cardiolipin (CL) is an important component of the inner mitochondrial membrane where it constitutes about 20% of the total lipid composition. It is essential for the optimal function of numerous enzymes that are involved in mitochondrial energy metabolism. (Wikipedia) Cardiolipin biosynthesis occurs mainly in the mitochondria, but there also exists an alternative synthesis route for CDP-diacylglycerol that takes place in the endoplasmic reticulum. This second route may supplement this pathway. All membrane-localized enzymes are coloured dark green in the image. First, dihydroxyacetone phosphate (or glycerone phosphate) from glycolysis is used by the cytosolic enzyme glycerol-3-phosphate dehydrogenase [NAD(+)] to synthesize sn-glycerol 3-phosphate. Second, the mitochondrial outer membrane enzyme glycerol-3-phosphate acyltransferase esterifies an acyl-group to the sn-1 position of sn-glycerol 3-phosphate to form 1-acyl-sn-glycerol 3-phosphate (lysophosphatidic acid or LPA). Third, the enzyme 1-acyl-sn-glycerol-3-phosphate acyltransferase converts LPA into phosphatidic acid (PA or 1,2-diacyl-sn-glycerol 3-phosphate) by esterifying an acyl-group to the sn-2 position of the glycerol backbone. PA is then transferred to the inner mitochondrial membrane to continue cardiolipin synthesis. Fourth, magnesium-dependent phosphatidate cytidylyltransferase catalyzes the conversion of PA into CDP-diacylglycerol. Fifth, CDP-diacylglycerol--glycerol-3-phosphate 3-phosphatidyltransferase synthesizes phosphatidylglycerophosphate (PGP). Sixth, phosphatidylglycerophosphatase and protein-tyrosine phosphatase dephosphorylates PGP to form phosphatidylglycerol (PG). Last, cardiolipin synthase catalyzes the synthesis of cardiolipin by transferring a phosphatidyl group from a second CDP-diacylglycerol to PG. It requires a divalent metal cation cofactor. Newly synthesized cardiolipins undergo remodeling, a process carried out by the enzyme tafazzin. A mutated tafazzin gene disrupts this post-synthetic remodeling and causes Barth syndrome (BTHS), an X-linked human disease (PMID: 16973164). BTHS patients seem to lack acyl specificity and consequently, many potential cardiolipin species can exist (PMID: 16226238).

## Proteins
Phosphatidate cytidylyltransferase 2 (CDS2, O95674); Cardiolipin synthase (CRLS1, Q9UJA2); CDP-diacylglycerol--glycerol-3-phosphate 3-phosphatidyltransferase, mitochondrial (PGS1, Q32NB8); Glycerol-3-phosphate acyltransferase 1, mitochondrial (GPAM, Q9HCL2); Glycerol-3-phosphate dehydrogenase [NAD(+)], cytoplasmic (GPD1, P21695); Phosphatidylglycerophosphatase and protein-tyrosine phosphatase 1 (PTPMT1, Q8WUK0); 1-acyl-sn-glycerol-3-phosphate acyltransferase epsilon (AGPAT5, Q9NUQ2)

## Metabolites
CDP-DG(i-14:0/i-12:0); CDP-DG(i-20:0/a-25:0); CL(i-14:0/i-12:0/i-20:0/a-25:0); Coenzyme A; Cytidine monophosphate; Cytidine triphosphate; Dihydroxyacetone phosphate; Glycerol 3-phosphate; Hydrogen Ion; Isododecanoyl-CoA; Isotetradecanoyl-CoA; LPA(i-14:0/0:0); NAD; NADH; PA(i-14:0/i-12:0); PG(i-14:0/i-12:0); PGP(i-14:0/i-12:0); Phosphate; Pyrophosphate; Water

## Reactions
1. NADH + Dihydroxyacetone phosphate + Hydrogen Ion => NAD + Glycerol 3-phosphate; catalyst: Glycerol-3-phosphate dehydrogenase [NAD(+)], cytoplasmic (GPD1)
2. Isotetradecanoyl-CoA + Glycerol 3-phosphate => Coenzyme A + LPA(i-14:0/0:0); catalyst: Glycerol-3-phosphate acyltransferase 1, mitochondrial (GPAM)
3. LPA(i-14:0/0:0) + Isododecanoyl-CoA => Coenzyme A + PA(i-14:0/i-12:0); catalyst: 1-acyl-sn-glycerol-3-phosphate acyltransferase epsilon (AGPAT5)
4. PA(i-14:0/i-12:0) + Cytidine triphosphate => CDP-DG(i-14:0/i-12:0) + Pyrophosphate; catalyst: Phosphatidate cytidylyltransferase 2 (CDS2); EC 2.7.7.41
5. CDP-DG(i-14:0/i-12:0) + Glycerol 3-phosphate => Cytidine monophosphate + PGP(i-14:0/i-12:0); catalyst: CDP-diacylglycerol--glycerol-3-phosphate 3-phosphatidyltransferase, mitochondrial (PGS1); EC 2.7.8.5
6. Water + PGP(i-14:0/i-12:0) => PG(i-14:0/i-12:0) + Phosphate; catalyst: Phosphatidylglycerophosphatase and protein-tyrosine phosphatase 1 (PTPMT1)
7. PG(i-14:0/i-12:0) + CDP-DG(i-20:0/a-25:0) => Cytidine monophosphate + CL(i-14:0/i-12:0/i-20:0/a-25:0); catalyst: Cardiolipin synthase (CRLS1)

## Linked pathways
Glycolysis via Dihydroxyacetone phosphate

## References
PMID 16678169, PMID 21173190, PMID 22409430, PMID 18238778, PMID 16460752, PMID 24549054, PMID 7772607, PMID 14702039, PMID 17974005